Valine, leucine, and isoleucine metabolism in Saccharomyces cerevisiae S288C
Subsystem of Results_151012_glucose_0.25_iMM904_NADcorrected_1127_FTHFLm (tlawrence3/Tasmanian-Devil), a genome-scale metabolic model of Saccharomyces cerevisiae S288C. It holds 18 reactions and 12 genes.
The model file names no subsystems; reactions are grouped by the subsystem or pathway that their identifiers have in BiGG, VMH, KEGG or MetaCyc, so a group may be only a fragment of its pathway.

1. 2 aceto 2 hydroxybutanoate synthase  mitochondrial, EC 2.2.1.6
   2_Oxobutanoate + H + Pyruvate -> S 2 Aceto 2 hydroxybutanoate + CO2  (mitochondrion)
   Genes: ILV6 [YCL009C] and ILV2 [YMR108W]

2. Ketol acid reductoisomerase  2 Aceto 2 hydroxybutanoate   mitochondrial, EC 1.1.1.86
   S 2 Aceto 2 hydroxybutanoate + H + Nicotinamide adenine dinucleotide phosphate reduced -> R 2 3 Dihydroxy 3 methylpentanoate + Nicotinamide adenine dinucleotide phosphate  (mitochondrion)
   Genes: ILV5 [YLR355C]

3. Dihydroxy acid dehydratase  2 3 dihydroxy 3 methylpentanoate   mitochondrial, EC 4.2.1.9
   R 2 3 Dihydroxy 3 methylpentanoate -> S 3 Methyl 2 oxopentanoate + H2O  (mitochondrion)
   Genes: ILV3 [YJR016C]

4. Isoleucine transaminase  mitochondrial, EC 2.6.1.42
   2_Oxoglutarate + L_Isoleucine <-> S 3 Methyl 2 oxopentanoate + L_Glutamate  (mitochondrion)
   Genes: BAT1 [YHR208W]

5. Acetolactate synthase  mitochondrial, EC 2.2.1.6
   H + 2 Pyruvate -> S 2 Acetolactate + CO2  (mitochondrion)
   Genes: ILV6 [YCL009C] and ILV2 [YMR108W]

6. Acetohydroxy acid isomeroreductase  mitochondrial, EC 1.1.1.383, 1.1.1.86
   S 2 Acetolactate + H + Nicotinamide adenine dinucleotide phosphate reduced -> R 2 3 Dihydroxy 3 methylbutanoate + Nicotinamide adenine dinucleotide phosphate  (mitochondrion)
   Genes: ILV5 [YLR355C]

7. Dihydroxy acid dehydratase  2 3 dihydroxy 3 methylbutanoate   mitochondrial, EC 4.2.1.9
   R 2 3 Dihydroxy 3 methylbutanoate -> 3 Methyl 2 oxobutanoate + H2O  (mitochondrion)
   Genes: ILV3 [YJR016C]

8. 2 isopropylmalate synthase  mitochondrial, EC 2.3.3.13
   3 Methyl 2 oxobutanoate + Acetyl_CoA + H2O -> 3 Carboxy 3 hydroxy 4 methylpentanoate + Coenzyme_A + H  (mitochondrion)
   Genes: LEU4 [YNL104C]

9. Isoleucine transaminase, EC 2.6.1.42
   2_Oxoglutarate + L_Isoleucine <-> S 3 Methyl 2 oxopentanoate + L_Glutamate  (cytosol)
   Genes: BAT2 [YJR148W]

10. Leucine transaminase, EC 2.6.1.42, 2.6.1.6, 2.6.1.67
   2_Oxoglutarate + L_Leucine <-> 4 Methyl 2 oxopentanoate + L_Glutamate  (cytosol)
   Genes: BAT2 [YJR148W]

11. Valine transaminase, EC 2.6.1.42, 2.6.1.6
   2_Oxoglutarate + L_Valine <-> 3 Methyl 2 oxobutanoate + L_Glutamate  (cytosol)
   Genes: BAT2 [YJR148W]

12. 2-isopropylmalate synthase, EC 2.3.3.13
   3 Methyl 2 oxobutanoate + Acetyl_CoA + H2O -> 3 Carboxy 3 hydroxy 4 methylpentanoate + Coenzyme_A + H  (cytosol)
   Genes: LEU9 [YOR108W] or LEU4 [YNL104C]

13. 2-isopropylmalate hydratase, EC 4.2.1.33
   2_Isopropylmaleate + H2O <-> 3 Carboxy 3 hydroxy 4 methylpentanoate  (cytosol)
   Genes: LEU1 [YGL009C]

14. 3-isopropylmalate dehydrogenase, EC 1.1.1.85
   3 Carboxy 2 hydroxy 4 methylpentanoate + Nicotinamide adenine dinucleotide -> 3 Carboxy 4 methyl 2 oxopentanoate + H + Nicotinamide adenine dinucleotide reduced  (cytosol)
   Genes: LEU2 [YCL018W]

15. 2-Oxo-4-methyl-3-carboxypentanoate decarboxylation, EC 1.1.1.85
   3 Carboxy 4 methyl 2 oxopentanoate + H -> 4 Methyl 2 oxopentanoate + CO2  (cytosol)
   Genes: BAT2 [YJR148W]

16. 3-isopropylmalate dehydratase, EC 4.2.1.33
   3 Carboxy 2 hydroxy 4 methylpentanoate <-> 2_Isopropylmaleate + H2O  (cytosol)
   Genes: LEU1 [YGL009C]

17. L-threonine deaminase, EC 4.3.1.19
   L_Threonine -> 2_Oxobutanoate + Ammonium  (cytosol)
   Genes: CHA1 [YCL064C] or SRY1 [YKL218C]

18. Valine transaminase  mitochondiral, EC 2.6.1.42, 2.6.1.6
   2_Oxoglutarate + L_Valine -> 3 Methyl 2 oxobutanoate + L_Glutamate  (mitochondrion)
   Genes: BAT1 [YHR208W]

Genes: ILV6, ILV2, ILV3, BAT2, BAT1, LEU2, LEU1, LEU9, LEU4, ILV5, CHA1, SRY1